De Novo Triacylglycerol Biosynthesis TG(i-21:0/i-24:0/20:0) (SMP0041559, PW042463)

Organism: Homo sapiens
Category: Metabolite Pathway / Metabolic

Summary:
A triglyceride (TG, triacylglycerol, TAG, or triacylglyceride) is an ester derived from glycerol and three fatty acids. Triglycerides are the main constituents of body fat in humans and other animals, as well as vegetable fat. They are also present in the blood to enable the bidirectional transference of adipose fat and blood glucose from the liver, and are a major component of human skin oils. (Wikipedia) De novo biosynthesis of triglycerides is also known as the phosphatidic acid pathway, and it is mainly associated with the liver and adipose tissue. All membrane-localized enzymes are coloured dark green in the image. First, dihydroxyacetone phosphate (or glycerone phosphate) from glycolysis is used by the cytosolic enzyme glycerol-3-phosphate dehydrogenase [NAD(+)] to synthesize sn-glycerol 3-phosphate. Second, the mitochondrial outer membrane enzyme glycerol-3-phosphate acyltransferase esterifies an acyl-group to the sn-1 position of sn-glycerol 3-phosphate to form 1-acyl-sn-glycerol 3-phosphate (lysophosphatidic acid or LPA). The next three steps are localized to the endoplasmic reticulum membrane. The enzyme 1-acyl-sn-glycerol-3-phosphate acyltransferase converts LPA into phosphatidic acid (1,2-diacyl-sn-glycerol 3-phosphate) by esterifying an acyl-group to the sn-2 position of the glycerol backbone. Next, magnesium-dependent phosphatidate phosphatase catalyzes the conversion of phosphatidic acid into diacylglycerol. Last, the enzyme diacylglycerol O-acyltransferase synthesizes triacylglycerol from diacylglycerol and a fatty acyl-CoA.

Reactions and transport:
1. NADH + Dihydroxyacetone phosphate + Hydrogen Ion => NAD + Glycerol 3-phosphate; catalyst: Glycerol-3-phosphate dehydrogenase [NAD(+)], cytoplasmic (GPD1)
2. Isoheneicosanoyl-CoA + Glycerol 3-phosphate => Coenzyme A + LPA(i-21:0/0:0); catalyst: Glycerol-3-phosphate acyltransferase 1, mitochondrial (GPAM)
3. Isotetracosanoyl-CoA + LPA(i-21:0/0:0) => Coenzyme A + PA(i-21:0/i-24:0); catalyst: 1-acyl-sn-glycerol-3-phosphate acyltransferase alpha (AGPAT1)
4. Water + PA(i-21:0/i-24:0) => DG(i-21:0/i-24:0/0:0) + Phosphate; catalyst: Phosphatidate phosphatase LPIN1 (LPIN1)
5. Eicosanoyl-CoA + DG(i-21:0/i-24:0/0:0) => Coenzyme A + TG(i-21:0/i-24:0/20:0); catalyst: Diacylglycerol O-acyltransferase 1 (DGAT1)

Linked pathways:
Glycolysis via Dihydroxyacetone phosphate

Proteins:
Glycerol-3-phosphate acyltransferase 1, mitochondrial (GPAM, Q9HCL2); Glycerol-3-phosphate dehydrogenase [NAD(+)], cytoplasmic (GPD1, P21695); 1-acyl-sn-glycerol-3-phosphate acyltransferase alpha (AGPAT1, Q99943); Diacylglycerol O-acyltransferase 1 (DGAT1, O75907); Phosphatidate phosphatase LPIN1 (LPIN1, Q14693)

Metabolites:
Coenzyme A; DG(i-21:0/i-24:0/0:0); Dihydroxyacetone phosphate; Eicosanoyl-CoA; Glycerol 3-phosphate; Hydrogen Ion; Isoheneicosanoyl-CoA; Isotetracosanoyl-CoA; LPA(i-21:0/0:0); NAD; NADH; PA(i-21:0/i-24:0); Phosphate; TG(i-21:0/i-24:0/20:0); Water

References:
PMID 18238778, PMID 21873652, PMID 16214399, PMID 8944226, PMID 24549054, PMID 7772607, PMID 14702039, PMID 17974005